A KEGG organism pathway
Organism: Brucella suis bv. 2 PT09172 (Prokaryotes > Bacteria > Alphaproteobacteria > Brucella)
Genes are placed on KEGG's reference pathway by orthology. The organism may not use every step.

## Reaction sequence 1 (genes listed for only part of it)
1) 5-(2-Hydroxyethyl)-4-methylthiazole => 4-Methyl-5-(2-phosphooxyethyl)thiazole. Reaction R04448. No gene is listed for this step.
2) New starting compound: 4-Amino-5-hydroxymethyl-2-methylpyrimidine => 4-Amino-2-methyl-5-(phosphooxymethyl)pyrimidine. ATP + 4-Amino-5-hydroxymethyl-2-methylpyrimidine <=> ADP + 4-Amino-2-methyl-5-(phosphooxymethyl)pyrimidine (R03471, EC 2.7.1.49). Catalysed by hydroxymethylpyrimidine/phosphomethylpyrimidine kinase: thiD (BSPT2_I0216).
3) 4-Amino-2-methyl-5-(phosphooxymethyl)pyrimidine => 4-Amino-5-hydroxymethyl-2-methylpyrimidine diphosphate. ATP + 4-Amino-2-methyl-5-(phosphooxymethyl)pyrimidine <=> ADP + 4-Amino-5-hydroxymethyl-2-methylpyrimidine diphosphate (R04509, EC 2.7.4.7). Catalysed by hydroxymethylpyrimidine/phosphomethylpyrimidine kinase: thiD.
4) 4-Amino-5-hydroxymethyl-2-methylpyrimidine diphosphate + 4-Methyl-5-(2-phosphooxyethyl)thiazole => Thiamin monophosphate. 4-Amino-5-hydroxymethyl-2-methylpyrimidine diphosphate + 4-Methyl-5-(2-phosphooxyethyl)thiazole <=> Diphosphate + Thiamin monophosphate (R03223, EC 2.5.1.3). Catalysed by thiamine-phosphate pyrophosphorylase: BSPT2_I0212, BSPT2_II1144.

## Further reactions
* 1-Deoxy-D-xylulose 5-phosphate + Iminoglycine + Thiocarboxy-[sulfur-carrier protein] => 2-[(2R,5Z)-2-Carboxy-4-methylthiazol-5(2H)-ylidene]ethyl phosphate. 1-Deoxy-D-xylulose 5-phosphate + Iminoglycine + Thiocarboxy-[sulfur-carrier protein] <=> 2-[(2R,5Z)-2-Carboxy-4-methylthiazol-5(2H)-ylidene]ethyl phosphate + Sulfur-carrier protein + 2 H2O (R10247, EC 2.8.1.10). Catalysed by thiazole synthase: thiG (BSPT2_I0213).
* 4-Amino-5-hydroxymethyl-2-methylpyrimidine diphosphate + 2-(2-Carboxy-4-methylthiazol-5-yl)ethyl phosphate => Thiamin monophosphate. 4-Amino-5-hydroxymethyl-2-methylpyrimidine diphosphate + 2-(2-Carboxy-4-methylthiazol-5-yl)ethyl phosphate <=> Thiamin monophosphate + Diphosphate + CO2 (R10712, EC 2.5.1.3). Catalysed by thiamine-phosphate pyrophosphorylase: BSPT2_I0212, BSPT2_II1144.
* Glycine => Iminoglycine. Glycine + Oxygen <=> Iminoglycine + Hydrogen peroxide (R07463, EC 1.4.3.19). Catalysed by glycine oxidase: BSPT2_I0215.
* Thiamin monophosphate => Thiamine. Thiamin monophosphate + H2O <=> Thiamine + Orthophosphate (R02135, EC 3.1.3.1). Catalysed by alkaline phosphatase: BSPT2_I0498.
* Thiamine => Thiamin diphosphate. ATP + Thiamine <=> AMP + Thiamin diphosphate (R00619, EC 2.7.6.2). Catalysed by thiamine pyrophosphokinase: BSPT2_II1193.
* Thiamin diphosphate => Thiamin triphosphate. Thiamin diphosphate + ADP <=> Thiamin triphosphate + AMP (R11319, EC 2.7.4.3). Catalysed by adenylate kinase: BSPT2_I0485, BSPT2_I0978.
* Thiamine => 4-Amino-5-hydroxymethyl-2-methylpyrimidine + 5-(2-Hydroxyethyl)-4-methylthiazole. Thiamine + H2O <=> 4-Amino-5-hydroxymethyl-2-methylpyrimidine + 5-(2-Hydroxyethyl)-4-methylthiazole + H+ (R02133, EC 3.5.99.2). Catalysed by thiaminase (transcriptional activator TenA): BSPT2_I0210.
* 4-Amino-5-aminomethyl-2-methylpyrimidine => 4-Amino-5-hydroxymethyl-2-methylpyrimidine. 4-Amino-5-aminomethyl-2-methylpyrimidine + H2O <=> 4-Amino-5-hydroxymethyl-2-methylpyrimidine + Ammonia (R09993, EC 3.5.99.2). Catalysed by thiaminase (transcriptional activator TenA): BSPT2_I0210.
* D-Glyceraldehyde 3-phosphate + Pyruvate => 1-Deoxy-D-xylulose 5-phosphate. Pyruvate + D-Glyceraldehyde 3-phosphate <=> 1-Deoxy-D-xylulose 5-phosphate + CO2 (R05636, EC 2.2.1.7). Catalysed by 1-deoxy-D-xylulose-5-phosphate synthase: dxs (BSPT2_I1263).
* [Enzyme]-cysteine + L-Cysteine => [Enzyme]-S-sulfanylcysteine. [Enzyme]-cysteine + L-Cysteine <=> [Enzyme]-S-sulfanylcysteine + L-Alanine (R07460, EC 2.8.1.7). Catalysed by cysteine desulfurase: BSPT2_I0770.

This pathway is Thiamine metabolism - Brucella suis bv. 2 PT09172.
KEGG pathway bsuv00730
Class: Metabolism > Metabolism of cofactors and vitamins
